One subsystem of W289_S348.asm1 (Gibbons-Lab/2023_cdiff_venturelli), a genome-scale metabolic model of an organism or community that the file does not name: 4 reactions and 4 genes.
The model file names no subsystems; reactions are grouped by the subsystem or pathway that their identifiers have in BiGG, VMH, KEGG or MetaCyc, so a group may be only a fragment of its pathway.

- Acetyl-CoA + 2-Oxoglutarate + H2O + 2 H+ ⇌ CoA + 2 Hydroxybutane 1 2 4 tricarboxylate C7H7O7 in the cytosol. AACT, encoded by W289_S348_k141_4_208.
- H2O + N6-Acetyl-LL-2,6-diaminoheptanedioate ⇌ LL-2,6-Diaminoheptanedioate + Acetate in the cytosol. N-acetyl-L,L-diaminopimelate deacetylase (EC 3.5.1.47), encoded by W289_S348_k141_71_8.
- 2,3-Dihydrodipicolinate + H+ + NADH → NAD+ + 2,3,4,5-Tetrahydrodipicolinate in the cytosol. Dihydrodipicolinate reductase (NADH) reversible (EC 1.3.1.26), encoded by W289_S348_k141_18_51 or W289_S348_k141_18_54.
- Homoisocitrate C7H7O7 + NAD+ ⇌ 2 Oxoadipate + CO2 + 3 H+ + NADH in the cytosol. HICITD, encoded by W289_S348_k141_4_208.

Genes: W289_S348_k141_4_208, W289_S348_k141_71_8, W289_S348_k141_18_51, W289_S348_k141_18_54

Subsystem: Lysine biosynthesis